One subsystem of AGORA2 Helicobacter pylori Hp A 8, a genome-scale metabolic model of Helicobacter pylori Hp A 8, version 2.01: 3 reactions and 2 genes.
Reactions are grouped by the subsystem they have in other AGORA2 strains.

- alpha,beta-Dihydroxyethyl-ThDP + formaldehyde <=> glycerone + H+ + Thiamine diphosphate in the cytoplasm. alpha,beta-Dihydroxyethyl-TPP:formaldehyde glycolaldehydetransferase, encoded by WP_001884726.1.
- formaldehyde + D-xylulose 5-phosphate(2-) <=> glycerone + Glyceraldehyde 3-phosphate in the cytoplasm. D-Xylulose-5-phosphate:formaldehyde glycolaldehydetransferase, encoded by WP_001884726.1.
- 5,10-Methylenetetrahydromethanopterin + NADP+ <=> 5,10-Methenyl-5,6,7,8-tetrahydromethanopterin + NADPH in the cytoplasm. 5,10-Methylenetetrahydromethanopterin: NADP+ Oxidoreductase, encoded by WP_001226093.1.

Genes: WP_001884726.1, WP_001226093.1

Subsystem: Methane metabolism